One subsystem of 1502.338 (emmamglass/Bacterial_Pathogens_GENRE_Database), a genome-scale metabolic model of Clostridium perfringens: 10 reactions and 19 genes.
The model file names no subsystems; reactions are grouped by the subsystem or pathway that their identifiers have in BiGG, VMH, KEGG or MetaCyc, so a group may be only a fragment of its pathway.
The model names genes by KEGG entries, such as mas:Mahau_1997. These are probably homologs, not this organism's own genes.

1. [Poly-N-Acetyl-D-Glucosaminyl-(1->4)-(N-Acetyl-D-Muramoylpentapeptide)]-Diphosphoundecaprenol:[N-Acetyl-D-Glucosaminyl-(1->4)-N-Acetyl-D-Muramoylpentapeptide]-Diphosphoundecaprenol Polysaccharidetransferase, EC 2.4.1.129
   Bactoprenyl diphosphate -> Undecaprenyl-diphospho-N-acetylmuramoyl--N-acetylglucosamine-L-ala-D-glu-meso-2-6-diaminopimeloyl-D-ala-D-ala  (cytosol)
   Genes: mas:Mahau_1997 or dax:FDQ92_04305 or anr:Ana3638_00485 or cpy:Cphy_1337 or dae:Dtox_2305 or tmt:Tmath_1748 or cpe:CPE0351

2. Udp-N-Acetyl-D-Glucosamine:Undecaprenyl-Diphospho-N-Acetylmuramoyl-L-Alanyl-Gamma-D-Glutamyl-Meso-2,6-Diaminopimeloyl-D-Alanyl-D-Alanine 4-Beta-N-Acetylglucosaminlytransferase, EC 2.4.1.227
   Undecaprenyl-diphospho-N-acetylmuramoyl-L-alanyl-D-glutamyl-meso-2-6-diaminopimeloyl-D-alanyl-D-alanine + UDP-N-acetylglucosamine <-> Undecaprenyl-diphospho-N-acetylmuramoyl--N-acetylglucosamine-L-ala-D-glu-meso-2-6-diaminopimeloyl-D-ala-D-ala + UDP  (cytosol)
   Genes: cpe:CPE2063 or lxy:O159_16300

3. Udp-N-Acetylmuramoyl-L-Alanyl-D-Glutamyl-L-Lysine:Alanyl-D-Alanine Ligase (Adp-Forming), EC 6.3.2.10
   UDP-N-acetylmuramoyl-L-alanyl-D-glutamyl-L-lysine + ATP + Ala-Ala <-> UDP-N-acetylmuramoyl-L-alanyl-D-glutamyl-L-lysyl-D-alanyl-D-alanine + ADP + Phosphate + H+  (cytosol)
   Genes: dsf:UWK_01734 or cpe:CPE1861 or halk:CUU95_12670 or hmo:HM1_1592 or slac:SKTS_14590

4. Undecaprenyl-diphosphate phosphohydrolase, EC 3.6.1.27
   Bactoprenyl diphosphate + H2O -> Phosphate + 2 H+ + Undecaprenylphosphate  (cytosol)
   Genes: cpr:CPR_1204 or cpe:CPE1026 or cpf:CPF_0795

5. Udpmurac(Oyl-L-Ala-D-Gamma-Glu-L-Lys-D-Ala-D-Ala):Undecaprenyl-Phosphate Phospho-N-Acetylmuramoyl-Pentapeptide-Transferase, EC 2.7.8.13
   Undecaprenylphosphate + UDPMurAc(oyl-L-Ala-D-gamma-Glu-L-Lys-D-Ala-D-Ala) <-> MurAc(oyl-L-Ala-D-gamma-Glu-L-Lys-D-Ala-D-Ala)-diphospho- undecaprenol + UMP  (cytosol)
   Genes: cpr:CPR_1828

6. Udp-N-Acetylmuramoyl-L-Alanyl-Gamma-D-Glutamyl-Meso-2,6-Diaminopimeloyl-D-Alanyl-D-Alanine:Undecaprenyl-Phosphate Phospho-N-Acetylmuramoyl-Pentapeptide-Transferase, EC 2.7.8.13
   Undecaprenylphosphate + UDP-N-acetylmuramoyl-L-alanyl-D-glutamyl-6-carboxy-L-lysyl-D-alanyl- D-alanine <-> Undecaprenyl-diphospho-N-acetylmuramoyl-L-alanyl-D-glutamyl-meso-2-6-diaminopimeloyl-D-alanyl-D-alanine + UMP  (cytosol)
   Genes: cpr:CPR_1828

7. Udp-N-Acetyl-D-Glucosamine:N-Acetyl-Alpha-D-Muramyl(Oyl-L-Ala-Gamma-D-Glu-L-Lys-D-Ala-D-Ala)-Diphosphoundecaprenol 4-Beta-N-Acetylglucosaminlytransferase, EC 2.4.1.227
   UDP-N-acetylglucosamine + MurAc(oyl-L-Ala-D-gamma-Glu-L-Lys-D-Ala-D-Ala)-diphospho- undecaprenol <-> Undecaprenyl-diphospho-N-acetylmuramoyl-(N-acetylglucosamine)-L-alanyl-gamma-D-glutamyl-L-lysyl-D-alanyl-D-alanine + UDP  (cytosol)
   Genes: cpe:CPE2063 or lxy:O159_16300

8. glycyl-tRNA:undecaprenyl-diphospho-N-acetylmuramoyl-(N-acetylglucosamine)-L-alanyl-D-isoglutaminyl-L-lysyl-D-alanyl-D-alanine N6-glycyltransferase, EC 2.3.2.16
   Undecaprenyl-diphospho-N-acetylmuramoyl-(N-acetylglucosamine)-L-alanyl-D-isoglutaminyl-L-lysyl-D-alanyl-D-alanine + Glycyl-tRNA(Gly) <-> Und-PP-MurNAc-(GlcNAc)-L-Ala-D-isoglutaminyl-L-Lys-(Gly)-D-Ala-D-Ala + H+ + tRNA(Gly)  (cytosol)
   Genes: cpf:CPF_2347

9. UDP-N-acetylmuramoyl-L-alanyl-D-glutamate:L-lysine ligase, EC 6.3.2.7
   ATP + L-Lysine + UDP-N-acetylmuramoyl-L-alanyl-D-glutamate -> UDP-N-acetylmuramoyl-L-alanyl-gamma-D-glutamyl-L-lysine + ADP + Phosphate + H+  (cytosol)

10. UDP-N-acetylmuramoyl-L-alanyl-D-glutamyl-L-lysine:alanyl-D-alanine, EC 6.3.2.10
   ATP + Ala-Ala + UDP-N-acetylmuramoyl-L-alanyl-gamma-D-glutamyl-L-lysine -> UDPMurAc(oyl-L-Ala-D-gamma-Glu-L-Lys-D-Ala-D-Ala) + ADP + Phosphate + H+  (cytosol)

Subsystem: Peptidoglycan biosynthesis